Fatty Acid Degradation in an organism or community that the file does not name
Subsystem of Terrisporobacter.1_gf (freiburgermsu/MSCommunity), a genome-scale metabolic model of an organism or community that the file does not name. It holds 10 reactions and 2 genes.
The model file names no subsystems; reactions are grouped by the subsystem or pathway that their identifiers have in BiGG, VMH, KEGG or MetaCyc, so a group may be only a fragment of its pathway.

1. Octanoyl-CoA:oxygen 2-oxidoreductase (rxn02679_c0), EC 1.3.3.6, 1.3.99.-, 1.3.99.13
   FAD + H+ + Octanoyl-CoA <-> FADH2 + (2E)-Octenoyl-CoA  (cytosol)
   Genes: a039c1ac15b3f4bc5cf1db8a5f1cc0fd_3572

2. Lauroyl-CoA:(acceptor) 2,3-oxidoreductase (rxn02720_c0), EC 1.3.3.6, 1.3.99.-, 1.3.99.13
   FAD + H+ + Lauroyl-CoA <-> FADH2 + (2E)-Dodecenoyl-CoA  (cytosol)
   Genes: a039c1ac15b3f4bc5cf1db8a5f1cc0fd_3572

3. Acetyl-CoA:acetyl-CoA C-acetyltransferase (rxn00178_c0), EC 2.3.1.9
   2 Acetyl-CoA <-> CoA + Acetoacetyl-CoA  (cytosol)
   Genes: a039c1ac15b3f4bc5cf1db8a5f1cc0fd_4902

4. Decanoyl-CoA:(acceptor) 2,3-oxidoreductase (rxn03253_c0), EC 1.3.3.6, 1.3.99.-, 1.3.99.13
   FAD + H+ + Decanoyl-CoA <-> FADH2 + (2E)-Decenoyl-CoA  (cytosol)
   Genes: a039c1ac15b3f4bc5cf1db8a5f1cc0fd_3572

5. Glutaryl-CoA:(acceptor) 2,3-oxidoreductase (decarboxylating) (rxn01802_c0), EC 1.3.99.7
   FAD + H+ + Glutaryl-CoA -> CO2 + Crotonyl-CoA + FADH2  (cytosol)
   Genes: a039c1ac15b3f4bc5cf1db8a5f1cc0fd_3572

6. Butanoyl-CoA:oxygen 2-oxidoreductase (rxn00872_c0), EC 1.3.3.6, 1.3.8.1, 1.3.99.-
   Crotonyl-CoA + FADH2 -> FAD + H+ + Butyryl-CoA  (cytosol)
   Genes: a039c1ac15b3f4bc5cf1db8a5f1cc0fd_3572

7. Tetradecanoyl-CoA:(acceptor) 2,3-oxidoreductase (rxn02803_c0), EC 1.3.3.6, 1.3.99.-, 1.3.99.13
   FAD + H+ + Myristoyl-CoA <-> FADH2 + (2E)-Tetradecenoyl-CoA  (cytosol)
   Genes: a039c1ac15b3f4bc5cf1db8a5f1cc0fd_3572

8. Palmitoyl-CoA:oxygen 2-oxidoreductase (rxn00946_c0), EC 1.3.3.6, 1.3.8.9, 1.3.99.-
   FAD + H+ + Palmitoyl-CoA <-> FADH2 + (2E)-Hexadecenoyl-CoA  (cytosol)
   Genes: a039c1ac15b3f4bc5cf1db8a5f1cc0fd_3572

9. Hexanoyl-CoA:(acceptor) 2,3-oxidoreductase (rxn03251_c0), EC 1.3.3.6, 1.3.8.1, 1.3.99.-
   FAD + H+ + Hexanoyl-CoA <-> FADH2 + (2E)-Hexenoyl-CoA  (cytosol)
   Genes: a039c1ac15b3f4bc5cf1db8a5f1cc0fd_3572

10. (S)-3-Hydroxybutanoyl-CoA 3-epimerase (rxn02345_c0), EC 5.1.2.3
   (S)-3-Hydroxybutyryl-CoA -> (R)-3-Hydroxybutanoyl-CoA  (cytosol)